One subsystem of bin74.mdl (vicru93/Community-scale-metabolic-modelling-in-AD), a genome-scale metabolic model of an organism or community that the file does not name: 9 reactions and 12 genes.
The model file names no subsystems; reactions are grouped by the subsystem or pathway that their identifiers have in BiGG, VMH, KEGG or MetaCyc, so a group may be only a fragment of its pathway.

reaction | equation | compartment | EC | gene rule | PMID
(R)-Mevalonate:NADP+ oxidoreductase (CoA acylating) | 2 NADPH + 2 H+ + HMG-CoA => 2 NADP + CoA + Mevalonic acid | cytosol | 1.1.1.34 | bin74.fa_assembly.RAST.CDS.3325_mRNA and bin74.fa_assembly.RAST.CDS.3325 | -
ATP:(R)-mevalonate 5-phosphotransferase | ATP + Mevalonic acid => ADP + H+ + 5-phosphomevalonate | cytosol | 2.7.1.36 | bin74.fa_assembly.RAST.CDS.964 and bin74.fa_assembly.RAST.CDS.964_mRNA | -
rxn40324_c0 | ATP + 5-phosphomevalonate => ADP + Phosphate + CO2 + Isopentenyl phosphate | cytosol | 4.1.1.99 | - | -
isopentenyl phosphate kinase | ATP + H+ + Isopentenyl phosphate <=> ADP + Isopentenyldiphosphate | cytosol | 2.7.4.-, 2.7.4.26 | bin74.fa_assembly.RAST.CDS.965 and bin74.fa_assembly.RAST.CDS.965_mRNA | -
trans,trans-Farnesyl-diphosphate:isopentenyl-diphosphate farnesyltranstransferase | Isopentenyldiphosphate + Farnesyldiphosphate => PPi + H+ + Geranylgeranyl diphosphate | cytosol | 2.5.1.29 | bin74.fa_assembly.RAST.CDS.970 and bin74.fa_assembly.RAST.CDS.970_mRNA | -
geranylgeranyl-diphosphate:isopentenyl-diphosphate cistransferase (adding 7 isopentenyl units) | 7 Isopentenyldiphosphate + Geranylgeranyl diphosphate => 7 PPi + 7 H+ + (2Z,6Z,10Z,14Z,18Z,22Z,26Z,30E,34E,38E)-3,7,11,15,19,23,27,31,35,39,43-undecamethyltetratetraconta-2,6,10,14,18,22,26,30,34,38,42-undecaen-1-yl diphosphate | cytosol | 2.5.1.89 | bin74.fa_assembly.RAST.CDS.2266_mRNA and bin74.fa_assembly.RAST.CDS.2266 | -
Isopentenyl-diphosphate delta3-delta2-isomerase | Isopentenyldiphosphate <=> DMAPP | cytosol | 5.3.3.2 | bin74.fa_assembly.RAST.CDS.966_mRNA and bin74.fa_assembly.RAST.CDS.966 | -
Dimethylallyl-diphosphate:isopentenyl-diphosphate | Isopentenyldiphosphate + DMAPP => Geranyldiphosphate + PPi + H+ | cytosol | 2.5.1.1 | - | -
Geranyl-diphosphate:isopentenyl-diphosphate geranyltrans-transferase | Isopentenyldiphosphate + Geranyldiphosphate => PPi + H+ + Farnesyldiphosphate | cytosol | 2.5.1.10 | - | -

Genes: bin74.fa_assembly.RAST.CDS.970, bin74.fa_assembly.RAST.CDS.970_mRNA, bin74.fa_assembly.RAST.CDS.966_mRNA, bin74.fa_assembly.RAST.CDS.966, bin74.fa_assembly.RAST.CDS.3325_mRNA, bin74.fa_assembly.RAST.CDS.3325, bin74.fa_assembly.RAST.CDS.964, bin74.fa_assembly.RAST.CDS.964_mRNA, bin74.fa_assembly.RAST.CDS.965, bin74.fa_assembly.RAST.CDS.965_mRNA, bin74.fa_assembly.RAST.CDS.2266_mRNA, bin74.fa_assembly.RAST.CDS.2266

Subsystem: Terpenoid backbone biosynthesis